Pathway: Biosynthesis of cofactors - Caballeronia sp. NK8 (part 1 of 2)
KEGG pathway cabk01240
Organism: Caballeronia sp. NK8 (Prokaryotes > Bacteria > Betaproteobacteria > Caballeronia)
Projected from a reference pathway through KEGG orthologs, so not all of it need apply to this organism.
Class: Pathway map

Heme biosynthesis, plants and bacteria, glutamate => heme (module M00121, complete in this genome)
1) L-Glutamate => L-Glutamyl-tRNA(Glu). tRNA(Glu) + L-Glutamate + ATP <=> L-Glutamyl-tRNA(Glu) + Diphosphate + AMP (R05578, EC 6.1.1.17). Catalysed by glutamyl-tRNA synthetase: NK8_17100.
2) L-Glutamyl-tRNA(Glu) => (S)-4-Amino-5-oxopentanoate. L-Glutamyl-tRNA(Glu) + NADPH + H+ <=> (S)-4-Amino-5-oxopentanoate + tRNA(Glu) + NADP+ (R04109, EC 1.2.1.70). Catalysed by glutamyl-tRNA reductase: NK8_24590.
3) (S)-4-Amino-5-oxopentanoate => 5-Aminolevulinate. 5-Aminolevulinate <=> (S)-4-Amino-5-oxopentanoate (R02272, EC 5.4.3.8). Catalysed by glutamate-1-semialdehyde 2,1-aminomutase: hemL (NK8_07870), NK8_45120.
4) 5-Aminolevulinate => Porphobilinogen. 2 5-Aminolevulinate <=> Porphobilinogen + 2 H2O (R00036, EC 4.2.1.24). Catalysed by porphobilinogen synthase: hemB (NK8_25510).
5) Porphobilinogen => Hydroxymethylbilane. 4 Porphobilinogen + H2O <=> Hydroxymethylbilane + 4 Ammonia (R00084, EC 2.5.1.61). Catalysed by hydroxymethylbilane synthase: hemC (NK8_06980).
6) Hydroxymethylbilane => Uroporphyrinogen III. Hydroxymethylbilane <=> Uroporphyrinogen III + H2O (R03165, EC 4.2.1.75). Catalysed by uroporphyrinogen III methyltransferase / synthase: hemDX (NK8_06990).
7) Uroporphyrinogen III => Coproporphyrinogen III. Uroporphyrinogen III <=> Coproporphyrinogen III + 4 CO2 (R03197, EC 4.1.1.37). Catalysed by uroporphyrinogen decarboxylase: NK8_27630.
8) Coproporphyrinogen III => Protoporphyrinogen IX. Coproporphyrinogen III + Oxygen <=> Protoporphyrinogen IX + 2 CO2 + 2 H2O (R03220, EC 1.3.3.3). Catalysed by coproporphyrinogen III oxidase: hemF (NK8_09080). Alternatively: Coproporphyrinogen III + 2 S-Adenosyl-L-methionine <=> Protoporphyrinogen IX + 2 CO2 + 2 L-Methionine + 2 5'-Deoxyadenosine (R06895, EC 1.3.98.3). Catalysed by oxygen-independent coproporphyrinogen III oxidase: hemN (NK8_07650).
9) Protoporphyrinogen IX => Protoporphyrin. Protoporphyrinogen IX + 3 Acceptor <=> Protoporphyrin + 3 Reduced acceptor (R12605, EC 1.3.99.-). Catalysed by protoporphyrinogen IX oxidase: NK8_23210.
10) Protoporphyrin => Heme. Protoporphyrin + Fe2+ <=> Heme + 2 H+ (R00310, EC 4.98.1.1). Catalysed by protoporphyrin/coproporphyrin ferrochelatase: NK8_03750.

Cobalamin biosynthesis, cobyrinate a,c-diamide => cobalamin (module M00122, complete in this genome)
1) Cob(II)yrinate a,c diamide => Adenosyl cobyrinate a,c diamide. 2 ATP + 2 Cob(II)yrinate a,c diamide + [Reduced NADPH---hemoprotein reductase] <=> 2 Triphosphate + 2 Adenosyl cobyrinate a,c diamide + [Oxidized NADPH---hemoprotein reductase] (R12184, EC 2.5.1.17). Catalysed by cob(I)alamin adenosyltransferase: NK8_03660; cob(I)alamin adenosyltransferase: cobO (NK8_37860).
2) Adenosyl cobyrinate a,c diamide => Adenosyl cobyrinate hexaamide. Adenosyl cobyrinate a,c diamide + 4 L-Glutamine + 4 ATP + 4 H2O <=> Adenosyl cobyrinate hexaamide + 4 L-Glutamate + 4 Orthophosphate + 4 ADP (R05225, EC 6.3.5.10). Catalysed by adenosylcobyric acid synthase: NK8_06740.
3) Adenosyl cobyrinate hexaamide => Adenosyl cobinamide. ATP + Adenosyl cobyrinate hexaamide + (R)-1-Aminopropan-2-ol <=> ADP + Orthophosphate + Adenosyl cobinamide (R07302, EC 6.3.1.10). Catalysed by cobalamin biosynthesis protein CobC: NK8_06710; adenosylcobinamide-phosphate synthase: NK8_06720, NK8_20540.
4) Adenosyl cobinamide => Adenosyl cobinamide phosphate. Adenosyl cobinamide + ATP <=> Adenosyl cobinamide phosphate + ADP (R05221, EC 2.7.1.156). Catalysed by adenosylcobinamide kinase / adenosylcobinamide-phosphate guanylyltransferase: cobU (NK8_06730). Alternatively: Adenosyl cobinamide + GTP <=> Adenosyl cobinamide phosphate + GDP (R06558, EC 2.7.1.156). Catalysed by adenosylcobinamide kinase / adenosylcobinamide-phosphate guanylyltransferase: cobU.
Alternative to steps 3-4: Adenosyl cobyrinate hexaamide => Adenosyl cobinamide phosphate. Adenosyl cobyrinate hexaamide + D-1-Aminopropan-2-ol O-phosphate + ATP <=> Adenosyl cobinamide phosphate + ADP + Orthophosphate (R06529, EC 6.3.1.10). Catalysed by cobalamin biosynthesis protein CobC: NK8_06710; adenosylcobinamide-phosphate synthase: NK8_06720, NK8_20540.
5) Adenosyl cobinamide phosphate => Adenosine-GDP-cobinamide. Adenosyl cobinamide phosphate + GTP <=> Adenosine-GDP-cobinamide + Diphosphate (R05222, EC 2.7.7.62). Catalysed by adenosylcobinamide kinase / adenosylcobinamide-phosphate guanylyltransferase: cobU.
6) New starting compound: Dimethylbenzimidazole => N1-(5-Phospho-alpha-D-ribosyl)-5,6-dimethylbenzimidazole. Nicotinate D-ribonucleotide + Dimethylbenzimidazole <=> Nicotinate + N1-(5-Phospho-alpha-D-ribosyl)-5,6-dimethylbenzimidazole + H+ (R04148, EC 2.4.2.21). Catalysed by nicotinate-nucleotide--dimethylbenzimidazole phosphoribosyltransferase: cobT (NK8_06670).
7) N1-(5-Phospho-alpha-D-ribosyl)-5,6-dimethylbenzimidazole => alpha-Ribazole. N1-(5-Phospho-alpha-D-ribosyl)-5,6-dimethylbenzimidazole + H2O <=> alpha-Ribazole + Orthophosphate (R04594, EC 3.1.3.73). Catalysed by alpha-ribazole phosphatase: NK8_06690.
8) Adenosine-GDP-cobinamide + alpha-Ribazole => Cobamide coenzyme. Cobamide coenzyme + GMP <=> Adenosine-GDP-cobinamide + alpha-Ribazole (R05223, EC 2.7.8.26). Catalysed by adenosylcobinamide-GDP ribazoletransferase: NK8_06680.

Ubiquinone biosynthesis, prokaryotes, chorismate (+ polyprenyl-PP) => ubiquinol (module M00117, complete in this genome)
1) Chorismate <=> 4-Hydroxybenzoate. 4-Hydroxybenzoate + Pyruvate <=> Chorismate (R01302, EC 4.1.3.40). Catalysed by chorismate lyase: NK8_08630.
2) 4-Hydroxybenzoate + all-trans-Polyprenyl diphosphate => 4-Hydroxy-3-polyprenylbenzoate. all-trans-Polyprenyl diphosphate + 4-Hydroxybenzoate <=> 4-Hydroxy-3-polyprenylbenzoate + Diphosphate (R05000, EC 2.5.1.39). Catalysed by 4-hydroxybenzoate polyprenyltransferase: ubiA (NK8_03580).
3) 4-Hydroxy-3-polyprenylbenzoate => 2-Polyprenylphenol. 2-Polyprenylphenol + CO2 <=> 4-Hydroxy-3-polyprenylbenzoate (R04985, EC 4.1.1.98). Catalysed by 4-hydroxy-3-polyprenylbenzoate decarboxylase: NK8_07770; flavin prenyltransferase: NK8_24630, NK8_48210, NK8_80450.
4) 2-Polyprenylphenol => 2-Polyprenyl-6-hydroxyphenol. 2-Polyprenylphenol + NADPH + H+ + Oxygen <=> 2-Polyprenyl-6-hydroxyphenol + NADP+ + H2O (R08768, EC 1.14.13.240). Catalysed by 2-polyprenylphenol 6-hydroxylase: NK8_24510.
5) 2-Polyprenyl-6-hydroxyphenol => 2-Polyprenyl-6-methoxyphenol. 2-Polyprenyl-6-hydroxyphenol + S-Adenosyl-L-methionine <=> 2-Polyprenyl-6-methoxyphenol + S-Adenosyl-L-homocysteine (R08769, EC 2.1.1.222). Catalysed by 2-polyprenyl-6-hydroxyphenyl methylase / 3-demethylubiquinone-9 3-methyltransferase: ubiG (NK8_20890).
6) 2-Polyprenyl-6-methoxyphenol => 2-Methoxy-6-all-trans-polyprenyl-1,4-benzoquinol. 2-Polyprenyl-6-methoxyphenol + Oxygen <=> 2-Methoxy-6-all-trans-polyprenyl-1,4-benzoquinol + H2O (R12658, EC 1.14.13.-). Catalysed by 2-octaprenyl-6-methoxyphenol hydroxylase: NK8_03310.
7) 2-Methoxy-6-all-trans-polyprenyl-1,4-benzoquinol => 5-Methoxy-2-methyl-3-(all-trans-polyprenyl)benzene-1,4-diol. S-Adenosyl-L-methionine + 2-Methoxy-6-all-trans-polyprenyl-1,4-benzoquinol <=> S-Adenosyl-L-homocysteine + 5-Methoxy-2-methyl-3-(all-trans-polyprenyl)benzene-1,4-diol (R09737, EC 2.1.1.201). Catalysed by demethylmenaquinone methyltransferase / 2-methoxy-6-polyprenyl-1,4-benzoquinol methylase: ubiE (NK8_02860), NK8_56400.
8) 5-Methoxy-2-methyl-3-(all-trans-polyprenyl)benzene-1,4-diol => 3-Demethylubiquinol. 5-Methoxy-2-methyl-3-(all-trans-polyprenyl)benzene-1,4-diol + Reduced acceptor + Oxygen <=> 3-Demethylubiquinol + Acceptor + H2O (R12067, EC 1.14.99.60). Catalysed by 3-demethoxyubiquinol 3-hydroxylase: coq7 (NK8_24220).
9) 3-Demethylubiquinol => Ubiquinol. S-Adenosyl-L-methionine + 3-Demethylubiquinol <=> S-Adenosyl-L-homocysteine + Ubiquinol (R12657, EC 2.1.1.64). Catalysed by 2-polyprenyl-6-hydroxyphenyl methylase / 3-demethylubiquinone-9 3-methyltransferase: ubiG.

Tetrahydrofolate biosynthesis, GTP => THF (module M00126, complete in this genome)
1) GTP => Formamidopyrimidine nucleoside triphosphate. GTP + H2O <=> Formamidopyrimidine nucleoside triphosphate (R00428, EC 3.5.4.16). Catalysed by GTP cyclohydrolase IA: folE (NK8_39230); GTP cyclohydrolase IB: NK8_31200.
2) Formamidopyrimidine nucleoside triphosphate => 2,5-Diaminopyrimidine nucleoside triphosphate. Formamidopyrimidine nucleoside triphosphate + H2O <=> 2,5-Diaminopyrimidine nucleoside triphosphate + Formate (R05046, EC 3.5.4.16). Catalysed by GTP cyclohydrolase IA: folE; GTP cyclohydrolase IB: NK8_31200.
3) 2,5-Diaminopyrimidine nucleoside triphosphate <=> 2,5-Diamino-6-(5'-triphosphoryl-3',4'-trihydroxy-2'-oxopentyl)-amino-4-oxopyrimidine (R05048, EC 3.5.4.16). Catalysed by GTP cyclohydrolase IA: folE; GTP cyclohydrolase IB: NK8_31200.
4) 2,5-Diamino-6-(5'-triphosphoryl-3',4'-trihydroxy-2'-oxopentyl)-amino-4-oxopyrimidine => 7,8-Dihydroneopterin 3'-triphosphate. 7,8-Dihydroneopterin 3'-triphosphate + H2O <=> 2,5-Diamino-6-(5'-triphosphoryl-3',4'-trihydroxy-2'-oxopentyl)-amino-4-oxopyrimidine (R04639, EC 3.5.4.16). Catalysed by GTP cyclohydrolase IA: folE; GTP cyclohydrolase IB: NK8_31200.
5) 7,8-Dihydroneopterin 3'-triphosphate => Dihydroneopterin phosphate. 7,8-Dihydroneopterin 3'-triphosphate + H2O <=> Dihydroneopterin phosphate + Diphosphate (R04638, EC 3.6.1.67). Catalysed by dihydroneopterin triphosphate diphosphatase: nudB (NK8_02940).
6) Dihydroneopterin phosphate => 7,8-Dihydroneopterin. Reaction R04621. No gene is listed for this step.
Alternative to steps 5-6: 7,8-Dihydroneopterin 3'-triphosphate => 7,8-Dihydroneopterin. 7,8-Dihydroneopterin 3'-triphosphate + 3 H2O <=> 7,8-Dihydroneopterin + 3 Orthophosphate (R04620, EC 3.1.3.1). Catalysed by alkaline phosphatase D: NK8_42550.
7) 7,8-Dihydroneopterin => 6-(Hydroxymethyl)-7,8-dihydropterin. 7,8-Dihydroneopterin <=> Glycolaldehyde + 6-(Hydroxymethyl)-7,8-dihydropterin (R03504, EC 4.1.2.25). Catalysed by 7,8-dihydroneopterin aldolase/epimerase/oxygenase: NK8_26630, NK8_29580, NK8_41380.
8) 6-(Hydroxymethyl)-7,8-dihydropterin => 6-Hydroxymethyl-7,8-dihydropterin diphosphate. ATP + 6-(Hydroxymethyl)-7,8-dihydropterin <=> AMP + 6-Hydroxymethyl-7,8-dihydropterin diphosphate (R03503, EC 2.7.6.3). Catalysed by 2-amino-4-hydroxy-6-hydroxymethyldihydropteridine diphosphokinase: folK (NK8_04170).
9) From the product of step 7: 6-(Hydroxymethyl)-7,8-dihydropterin => Dihydropteroate. 6-(Hydroxymethyl)-7,8-dihydropterin + 4-Aminobenzoate <=> Dihydropteroate + H2O (R03066, EC 2.5.1.15). Catalysed by dihydropteroate synthase: folP (NK8_19430).
10) From the product of step 8: 6-Hydroxymethyl-7,8-dihydropterin diphosphate => Dihydropteroate. 6-Hydroxymethyl-7,8-dihydropterin diphosphate + 4-Aminobenzoate <=> Diphosphate + Dihydropteroate (R03067, EC 2.5.1.15). Catalysed by dihydropteroate synthase: folP.
11) Dihydropteroate => Dihydrofolate. ATP + Dihydropteroate + L-Glutamate <=> ADP + Orthophosphate + Dihydrofolate (R02237, EC 6.3.2.12, 6.3.2.17). Catalysed by dihydrofolate synthase / folylpolyglutamate synthase: folC (NK8_30620).
12) Dihydrofolate <=> Tetrahydrofolate. Tetrahydrofolate + NAD+ <=> Dihydrofolate + NADH + H+ (R00936, EC 1.5.1.3). Catalysed by dihydrofolate reductase: NK8_20460. Alternatively: Tetrahydrofolate + NADP+ <=> Dihydrofolate + NADPH + H+ (R00939, EC 1.5.1.3). Catalysed by dihydrofolate reductase: NK8_20460.

NAD biosynthesis, aspartate => quinolinate => NAD (module M00115, complete in this genome)
1) L-Aspartate => Iminoaspartate. L-Aspartate + Oxygen <=> Iminoaspartate + Hydrogen peroxide (R00481, EC 1.4.3.16). Catalysed by L-aspartate oxidase: nadB (NK8_06200). Alternatively: L-Aspartate + NAD+ <=> Iminoaspartate + NADH + H+ (R07410, EC 1.4.1.21). Catalysed by aspartate dehydrogenase: NK8_77000, NK8_82050. Alternatively: L-Aspartate + NADP+ <=> Iminoaspartate + NADPH + H+ (R07407, EC 1.4.1.21). Catalysed by aspartate dehydrogenase: NK8_77000, NK8_82050.
2) Iminoaspartate => Quinolinate. Quinolinate + 2 H2O + Orthophosphate <=> Iminoaspartate + Glycerone phosphate (R04292, EC 2.5.1.72). Catalysed by quinolinate synthase: nadA (NK8_06180).
3) Quinolinate => Nicotinate D-ribonucleotide. Nicotinate D-ribonucleotide + Diphosphate + CO2 <=> Quinolinate + 5-Phospho-alpha-D-ribose 1-diphosphate (R03348, EC 2.4.2.19). Catalysed by nicotinate-nucleotide pyrophosphorylase (carboxylating): NK8_06190.
4) Nicotinate D-ribonucleotide => Deamino-NAD+. ATP + Nicotinate D-ribonucleotide <=> Diphosphate + Deamino-NAD+ (R03005, EC 2.7.7.18). Catalysed by nicotinate-nucleotide adenylyltransferase: NK8_09070.
5) Deamino-NAD+ => NAD+. ATP + Deamino-NAD+ + Ammonia <=> AMP + Diphosphate + NAD+ (R00189, EC 6.3.1.5). Catalysed by NAD+ synthase: nadE (NK8_38350). Alternatively: ATP + Deamino-NAD+ + L-Glutamine + H2O <=> AMP + Diphosphate + NAD+ + L-Glutamate (R00257, EC 6.3.5.1). Catalysed by NAD+ synthase (glutamine-hydrolysing): NK8_21110.

Pyrimidine ribonucleotide biosynthesis, UMP => UDP/UTP,CDP/CTP (module M00052, complete in this genome)
1) UMP <=> UDP. ATP + UMP <=> ADP + UDP (R00158, EC 2.7.4.22). Catalysed by uridylate kinase: NK8_11460.
2) UDP <=> UTP. ATP + UDP <=> ADP + UTP (R00156, EC 2.7.4.6). Catalysed by nucleoside-diphosphate kinase: ndk (NK8_16120).
3) UTP => CTP. ATP + UTP + Ammonia <=> ADP + Orthophosphate + CTP (R00571, EC 6.3.4.2). Catalysed by CTP synthase: NK8_18350. Alternatively: ATP + UTP + L-Glutamine + H2O <=> ADP + Orthophosphate + CTP + L-Glutamate (R00573, EC 6.3.4.2). Catalysed by CTP synthase: NK8_18350.
4) CTP <=> CDP. ATP + CDP <=> ADP + CTP (R00570, EC 2.7.4.6). Catalysed by nucleoside-diphosphate kinase: ndk.

Pantothenate biosynthesis, valine/L-aspartate => pantothenate (module M00119, complete in this genome)
1) L-Valine <=> 3-Methyl-2-oxobutanoic acid. L-Valine + 2-Oxoglutarate <=> 3-Methyl-2-oxobutanoic acid + L-Glutamate (R01214, EC 2.6.1.42). Catalysed by branched-chain amino acid aminotransferase: NK8_05290, NK8_57330.
2) 3-Methyl-2-oxobutanoic acid => 2-Dehydropantoate. 5,10-Methylenetetrahydrofolate + 3-Methyl-2-oxobutanoic acid + H2O <=> Tetrahydrofolate + 2-Dehydropantoate (R01226, EC 2.1.2.11). Catalysed by 3-methyl-2-oxobutanoate hydroxymethyltransferase: panB (NK8_04150).
3) 2-Dehydropantoate => (R)-Pantoate. (R)-Pantoate + NADP+ <=> 2-Dehydropantoate + NADPH + H+ (R02472, EC 1.1.1.169). Catalysed by 2-dehydropantoate 2-reductase: panE (NK8_30110), NK8_31380, NK8_33300, NK8_36510, NK8_44220, NK8_48910, NK8_49170, NK8_63380, NK8_73230.
4) New starting compound: L-Aspartate => beta-Alanine. L-Aspartate <=> beta-Alanine + CO2 (R00489, EC 4.1.1.11). Catalysed by aspartate 1-decarboxylase: NK8_06770.
5) (R)-Pantoate + beta-Alanine => Pantothenate. ATP + (R)-Pantoate + beta-Alanine <=> AMP + Diphosphate + Pantothenate (R02473, EC 6.3.2.1). Catalysed by pantoate--beta-alanine ligase: NK8_06780.

Coenzyme A biosynthesis, pantothenate => CoA (module M00120, complete in this genome)
1) Pantothenate => D-4'-Phosphopantothenate. ATP + Pantothenate <=> ADP + D-4'-Phosphopantothenate (R03018, EC 2.7.1.33). Catalysed by type III pantothenate kinase: NK8_01570.
2) D-4'-Phosphopantothenate => (R)-4'-Phosphopantothenoyl-L-cysteine. CTP + D-4'-Phosphopantothenate + L-Cysteine <=> CMP + Diphosphate + (R)-4'-Phosphopantothenoyl-L-cysteine (R04231, EC 6.3.2.5). Catalysed by phosphopantothenoylcysteine decarboxylase / phosphopantothenate---cysteine ligase: coaBC (NK8_06100).
3) (R)-4'-Phosphopantothenoyl-L-cysteine => Pantetheine 4'-phosphate. (R)-4'-Phosphopantothenoyl-L-cysteine <=> Pantetheine 4'-phosphate + CO2 (R03269, EC 4.1.1.36). Catalysed by phosphopantothenoylcysteine decarboxylase / phosphopantothenate---cysteine ligase: coaBC.
4) Pantetheine 4'-phosphate => Dephospho-CoA. ATP + Pantetheine 4'-phosphate <=> Diphosphate + Dephospho-CoA (R03035, EC 2.7.7.3). Catalysed by pantetheine-phosphate adenylyltransferase: coaD (NK8_02300).
5) Dephospho-CoA => CoA. ATP + Dephospho-CoA <=> ADP + CoA (R00130, EC 2.7.1.24). Catalysed by dephospho-CoA kinase: NK8_23970.

Biotin biosynthesis, pimeloyl-ACP/CoA => biotin (module M00123, complete in this genome)
1) Pimeloyl-[acyl-carrier protein] => 8-Amino-7-oxononanoate. Pimeloyl-[acyl-carrier protein] + L-Alanine <=> 8-Amino-7-oxononanoate + Acyl-carrier protein + CO2 (R10124, EC 2.3.1.47). Catalysed by 8-amino-7-oxononanoate synthase: bioF (NK8_00820), NK8_43170, bioF (NK8_68500), bioF (NK8_84030).
2) New starting compound: Pimeloyl-CoA => 8-Amino-7-oxononanoate. Pimeloyl-CoA + L-Alanine <=> 8-Amino-7-oxononanoate + CoA + CO2 (R03210, EC 2.3.1.47). Catalysed by 8-amino-7-oxononanoate synthase: bioF, NK8_43170.
3) 8-Amino-7-oxononanoate => 7,8-Diaminononanoate. S-Adenosyl-L-methionine + 8-Amino-7-oxononanoate <=> S-Adenosyl-4-methylthio-2-oxobutanoate + 7,8-Diaminononanoate (R03231, EC 2.6.1.62). Catalysed by adenosylmethionine---8-amino-7-oxononanoate aminotransferase: NK8_00830, NK8_68510, NK8_84040.
4) 7,8-Diaminononanoate => Dethiobiotin. ATP + 7,8-Diaminononanoate + CO2 <=> ADP + Orthophosphate + Dethiobiotin (R03182, EC 6.3.3.3). Catalysed by dethiobiotin synthetase: bioD (NK8_00810), bioD (NK8_68490), bioD (NK8_84020).
5) Dethiobiotin => Biotin. Dethiobiotin + Sulfur donor + 2 S-Adenosyl-L-methionine + 2 e- + 2 H+ <=> Biotin + 2 L-Methionine + 2 5'-Deoxyadenosine (R01078, EC 2.8.1.6). Catalysed by biotin synthase: bioB (NK8_00800), bioB (NK8_68480), bioB (NK8_84010).

Molybdenum cofactor biosynthesis, GTP => molybdenum cofactor (module M00880, complete in this genome)
1) GTP => (8S)-3',8-Cyclo-7,8-dihydroguanosine 5'-triphosphate. GTP + S-Adenosyl-L-methionine + Reduced acceptor <=> (8S)-3',8-Cyclo-7,8-dihydroguanosine 5'-triphosphate + 5'-Deoxyadenosine + L-Methionine + Acceptor (R09394, EC 4.1.99.22). Catalysed by GTP 3',8-cyclase: moaA (NK8_20080), moaA (NK8_55450), moaA (NK8_70850).
2) (8S)-3',8-Cyclo-7,8-dihydroguanosine 5'-triphosphate => Precursor Z. (8S)-3',8-Cyclo-7,8-dihydroguanosine 5'-triphosphate + H2O <=> Precursor Z + Diphosphate (R11372, EC 4.6.1.17). Catalysed by cyclic pyranopterin monophosphate synthase: moaC (NK8_05220).
3) Precursor Z => Molybdopterin. Precursor Z + 2 Thiocarboxy-[sulfur-carrier protein] <=> Molybdopterin + 2 Sulfur-carrier protein (R09395, EC 2.8.1.12). Catalysed by molybdopterin synthase catalytic subunit: NK8_16440.
4) Molybdopterin => Adenylated molybdopterin. ATP + Molybdopterin <=> Diphosphate + Adenylated molybdopterin (R09726, EC 2.7.7.75). Catalysed by molybdopterin adenylyltransferase: mog (NK8_20490).
5) Adenylated molybdopterin => Molybdoenzyme molybdenum cofactor. Adenylated molybdopterin + Molybdate <=> Molybdoenzyme molybdenum cofactor + AMP + H2O (R09735, EC 2.10.1.1). Catalysed by molybdopterin molybdotransferase: NK8_16460, NK8_20100.

Adenine ribonucleotide biosynthesis, IMP => ADP,ATP (module M00049, complete in this genome)
1) IMP => N6-(1,2-Dicarboxyethyl)-AMP. GTP + IMP + L-Aspartate <=> GDP + Orthophosphate + N6-(1,2-Dicarboxyethyl)-AMP (R01135, EC 6.3.4.4). Catalysed by adenylosuccinate synthase: NK8_15980, NK8_57560.
2) N6-(1,2-Dicarboxyethyl)-AMP => AMP. N6-(1,2-Dicarboxyethyl)-AMP <=> Fumarate + AMP (R01083, EC 4.3.2.2). Catalysed by adenylosuccinate lyase: purB (NK8_23080).
3) AMP => ADP. ATP + AMP <=> 2 ADP (R00127, EC 2.7.4.3). Catalysed by adenylate kinase: adk (NK8_22450).
4) ADP => ATP. ATP + NDP <=> ADP + Nucleoside triphosphate (R00331, EC 2.7.4.6). Catalysed by nucleoside-diphosphate kinase: ndk.

Lipoic acid biosynthesis, plants and bacteria, octanoyl-ACP => dihydrolipoyl-E2/H (module M00881, complete in this genome)
1) Octanoyl-[acp] => [Lipoyl-carrier protein E2]-N6-octanoyl-L-lysine. Octanoyl-[acp] + Lipoyl-carrier protein E2 <=> [Lipoyl-carrier protein E2]-N6-octanoyl-L-lysine + Acyl-carrier protein (R12427, EC 2.3.1.181). Catalysed by lipoyl(octanoyl) transferase: lipB (NK8_01730).
2) [Lipoyl-carrier protein E2]-N6-octanoyl-L-lysine => Enzyme N6-(dihydrolipoyl)lysine. [Lipoyl-carrier protein E2]-N6-octanoyl-L-lysine + [Fe-S] cluster scaffold protein carrying a [4Fe-4S]2+ cluster + 2 S-Adenosyl-L-methionine + 2 Reduced [2Fe-2S] ferredoxin + 8 H+ <=> Enzyme N6-(dihydrolipoyl)lysine + [Fe-S] cluster scaffold protein + 2 Hydrogen sulfide + 4 Fe2+ + 2 L-Methionine + 2 5'-Deoxyadenosine + 2 Oxidized [2Fe-2S] ferredoxin (R12423, EC 2.8.1.8). Catalysed by lipoyl synthase: lipA (NK8_01740).
3) From the substrate of step 1: Octanoyl-[acp] => [Glycine cleavage system H]-N6-octanoyl-L-lysine. Octanoyl-[acp] + Glycine cleavage system H <=> [Glycine cleavage system H]-N6-octanoyl-L-lysine + Acyl-carrier protein (R12428, EC 2.3.1.181). Catalysed by lipoyl(octanoyl) transferase: lipB.
4) [Glycine cleavage system H]-N6-octanoyl-L-lysine => Dihydrolipoylprotein. [Glycine cleavage system H]-N6-octanoyl-L-lysine + [Fe-S] cluster scaffold protein carrying a [4Fe-4S]2+ cluster + 2 S-Adenosyl-L-methionine + 2 Reduced [2Fe-2S] ferredoxin + 8 H+ <=> Dihydrolipoylprotein + [Fe-S] cluster scaffold protein + 2 Hydrogen sulfide + 4 Fe2+ + 2 L-Methionine + 2 5'-Deoxyadenosine + 2 Oxidized [2Fe-2S] ferredoxin (R12424, EC 2.8.1.8). Catalysed by lipoyl synthase: lipA.

Glutathione biosynthesis, glutamate => glutathione (module M00118, complete in this genome)
1) L-Glutamate => gamma-L-Glutamyl-L-cysteine. ATP + L-Glutamate + L-Cysteine <=> ADP + Orthophosphate + gamma-L-Glutamyl-L-cysteine (R00894, EC 6.3.2.2). Catalysed by glutamate---cysteine ligase: gshA (NK8_01840), NK8_28270.
2) gamma-L-Glutamyl-L-cysteine => Glutathione. ATP + gamma-L-Glutamyl-L-cysteine + Glycine <=> ADP + Orthophosphate + Glutathione (R00497, EC 6.3.2.3). Catalysed by glutathione synthase: gshB (NK8_01850).

Cobalamin biosynthesis, anaerobic, uroporphyrinogen III => sirohydrochlorin => cobyrinate a,c-diamide (module M00924, partly present)
1) Uroporphyrinogen III => Precorrin 2. 2 S-Adenosyl-L-methionine + Uroporphyrinogen III <=> 2 S-Adenosyl-L-homocysteine + Precorrin 2 (R03194, EC 2.1.1.107). Catalysed by uroporphyrin-III C-methyltransferase: cobA (NK8_06490), cobA (NK8_33950); uroporphyrinogen III methyltransferase / synthase: hemDX.
2) Precorrin 2 => Sirohydrochlorin. Reaction R03947. No gene is listed for this step.
3) Sirohydrochlorin => Cobalt-sirohydrochlorin. Sirohydrochlorin + Cobalt ion <=> Cobalt-sirohydrochlorin + 2 H+ (R05807, EC 4.99.1.3). Catalysed by sirohydrochlorin cobaltochelatase: NK8_06500.
4) Cobalt-sirohydrochlorin => Cobalt-factor III. Cobalt-sirohydrochlorin + S-Adenosyl-L-methionine <=> Cobalt-factor III + S-Adenosyl-L-homocysteine (R05808, EC 2.1.1.151). Catalysed by precorrin-2/cobalt-factor-2 C20-methyltransferase: NK8_37740.
5) Cobalt-factor III => Cobalt-precorrin 4. S-Adenosyl-L-methionine + Cobalt-factor III + Reduced acceptor <=> S-Adenosyl-L-homocysteine + Cobalt-precorrin 4 + Acceptor (R11580, EC 2.1.1.272). Catalysed by cobalt-precorrin 5A hydrolase / cobalt-factor III methyltransferase / precorrin-3B C17-methyltransferase: cobJ (NK8_37750).
6) Cobalt-precorrin 4 => Cobalt-precorrin 5A. Cobalt-precorrin 4 + S-Adenosyl-L-methionine <=> Cobalt-precorrin 5A + S-Adenosyl-L-homocysteine (R05810, EC 2.1.1.271). Catalysed by precorrin-4/cobalt-precorrin-4 C11-methyltransferase: cobM (NK8_37680).
7) Cobalt-precorrin 5A => Cobalt-precorrin 5B. Cobalt-precorrin 5A + H2O <=> Cobalt-precorrin 5B + Acetaldehyde (R07772, EC 3.7.1.12). Catalysed by cobalt-precorrin 5A hydrolase: NK8_37830; cobalt-precorrin 5A hydrolase / cobalt-factor III methyltransferase / precorrin-3B C17-methyltransferase: cobJ.
8) Cobalt-precorrin 5B => Cobalt-precorrin 6. Cobalt-precorrin 5B + S-Adenosyl-L-methionine <=> Cobalt-precorrin 6 + S-Adenosyl-L-homocysteine (R07773, EC 2.1.1.195). Catalysed by cobalt-precorrin-5B (C1)-methyltransferase: NK8_37700.
9) Cobalt-precorrin 6 => Cobalt-dihydro-precorrin 6. Cobalt-precorrin 6 + NADH + H+ <=> Cobalt-dihydro-precorrin 6 + NAD+ (R05812, EC 1.3.1.106). Catalysed by precorrin-6A/cobalt-precorrin-6A reductase: NK8_37690.
10) Cobalt-dihydro-precorrin 6 => Cobalt-precorrin 7. Cobalt-dihydro-precorrin 6 + S-Adenosyl-L-methionine <=> Cobalt-precorrin 7 + S-Adenosyl-L-homocysteine + CO2 (R07774, EC 2.1.1.196). Catalysed by precorrin-6B C5,15-methyltransferase / cobalt-precorrin-6B C5,C15-methyltransferase: cbiE (NK8_37710).
11) Cobalt-precorrin 7 => Cobalt-precorrin 8. Cobalt-precorrin 7 + S-Adenosyl-L-methionine <=> Cobalt-precorrin 8 + S-Adenosyl-L-homocysteine (R07775, EC 2.1.1.289). Catalysed by precorrin-6B C5,15-methyltransferase / cobalt-precorrin-6B C5,C15-methyltransferase: cbiE.
12) Cobalt-precorrin 8 <=> Cobyrinate (R05814, EC 5.4.99.60). Catalysed by precorrin-8X/cobalt-precorrin-8 methylmutase: NK8_37730.
13) Cobyrinate => Cob(II)yrinate a,c diamide. Cobyrinate + 2 L-Glutamine + 2 ATP + 2 H2O <=> Cob(II)yrinate a,c diamide + 2 L-Glutamate + 2 ADP + 2 Orthophosphate (R05815, EC 6.3.5.11). Catalysed by cobyrinic acid a,c-diamide synthase: NK8_37870.

Cobalamin biosynthesis, aerobic, uroporphyrinogen III => precorrin 2 => cobyrinate a,c-diamide (module M00925, partly present)
1) Uroporphyrinogen III => Precorrin 2. Reaction R03194 (cobA, hemDX), as in step 1 of module M00924.
